Terpenoid backbone biosynthesis in an organism or community that the file does not name
Subsystem of yli (kcorreia/cobrapy), a genome-scale metabolic model of an organism or community that the file does not name. It holds 12 reactions.

1. (R)-Mevalonate:NADP+ oxidoreductase (CoA acylating) (R0765)
   2 H+ + Hydroxymethylglutaryl-CoA + 2 Nicotinamide adenine dinucleotide phosphate - reduced → Coenzyme A + (R)-Mevalonate + 2 Nicotinamide adenine dinucleotide phosphate  (cytosol)

2. ATP:(R)-mevalonate 5-phosphotransferase (R0766)
   ATP + (R)-Mevalonate → (R)-5-Phosphomevalonate + ADP + H+  (cytosol)

3. ATP:(R)-5-phosphomevalonate phosphotransferase (R0767)
   (R)-5-Phosphomevalonate + ATP → (R)-5-Diphosphomevalonate + ADP  (cytosol)

4. ATP:(R)-5-diphosphomevalonate carboxy-lyase (adding ATP; isopentenyl-diphosphate-forming); ATP:(R)-5-diphosphomevalonate carboxy-lyase (dehydrating) (R0760)
   (R)-5-Diphosphomevalonate + ATP → ADP + CO2 + Isopentenyl diphosphate + Phosphate  (cytosol)

5. Isopentenyl-diphosphate delta3-delta2-isomerase (R0761)
   Isopentenyl diphosphate ⇌ Dimethylallyl diphosphate  (cytosol)

6. Dimethylallyl-diphosphate:isopentenyl-diphosphate dimethylallyltranstransferase (R0762)
   Dimethylallyl diphosphate + Isopentenyl diphosphate → Geranyl diphosphate + Diphosphate  (cytosol)

7. Geranyl-diphosphate:isopentenyl-diphosphate geranyltrans-transferase (R0763)
   Geranyl diphosphate + Isopentenyl diphosphate → Farnesyl diphosphate + Diphosphate  (cytosol)

8. trans,trans-Farnesyl-diphosphate:isopentenyl-diphosphate farnesyltranstransferase (R0764)
   Farnesyl diphosphate + Isopentenyl diphosphate → Geranylgeranyl diphosphate + Diphosphate  (cytosol)

9. geranylgeranyl-diphosphate:isopentenyl-diphosphate transferase (adding 2 isopentenyl units) (R0770)
   Geranylgeranyl diphosphate + 2 Isopentenyl diphosphate → all-trans-Hexaprenyl diphosphate + 2 Diphosphate  (cytosol)

10. (2E,6E)-farnesyl-diphosphate:isopentenyl-diphosphate cistransferase (adding 10-55 isopentenyl units) (R0768)
   Farnesyl diphosphate + 2 H+ + Isopentenyl diphosphate → Dehydrodolichol diphosphate + Diphosphate  (cytosol)

11. NO NAME (R0932)
   6.5 O2 + Dehydrodolichol diphosphate → 5 CO2 + 3 H2O + Dolichyl diphosphate  (cytosol)

12. (2E,6E)-farnesyl-diphosphate:isopentenyl-diphosphate farnesyltranstransferase (adding 3 isopentenyl units) (R0769)
   Farnesyl diphosphate + 3 Isopentenyl diphosphate → all-trans-Hexaprenyl diphosphate + 3 Diphosphate  (cytosol)